# Cardiolipin Biosynthesis CL(18:1(9Z)/18:1(11Z)/18:2(9Z,12Z)/22:6(4Z,7Z,10Z,13Z,16Z,19Z)) (SMP0029000, PW029877)

Organism: Homo sapiens
Category: Metabolic

## Summary
Cardiolipin (CL) is an important component of the inner mitochondrial membrane where it constitutes about 20% of the total lipid composition. It is essential for the optimal function of numerous enzymes that are involved in mitochondrial energy metabolism. (Wikipedia) Cardiolipin biosynthesis occurs mainly in the mitochondria, but there also exists an alternative synthesis route for CDP-diacylglycerol that takes place in the endoplasmic reticulum. This second route may supplement this pathway. All membrane-localized enzymes are coloured dark green in the image. First, dihydroxyacetone phosphate (or glycerone phosphate) from glycolysis is used by the cytosolic enzyme glycerol-3-phosphate dehydrogenase [NAD(+)] to synthesize sn-glycerol 3-phosphate. Second, the mitochondrial outer membrane enzyme glycerol-3-phosphate acyltransferase esterifies an acyl-group to the sn-1 position of sn-glycerol 3-phosphate to form 1-acyl-sn-glycerol 3-phosphate (lysophosphatidic acid or LPA). Third, the enzyme 1-acyl-sn-glycerol-3-phosphate acyltransferase converts LPA into phosphatidic acid (PA or 1,2-diacyl-sn-glycerol 3-phosphate) by esterifying an acyl-group to the sn-2 position of the glycerol backbone. PA is then transferred to the inner mitochondrial membrane to continue cardiolipin synthesis. Fourth, magnesium-dependent phosphatidate cytidylyltransferase catalyzes the conversion of PA into CDP-diacylglycerol. Fifth, CDP-diacylglycerol--glycerol-3-phosphate 3-phosphatidyltransferase synthesizes phosphatidylglycerophosphate (PGP). Sixth, phosphatidylglycerophosphatase and protein-tyrosine phosphatase dephosphorylates PGP to form phosphatidylglycerol (PG). Last, cardiolipin synthase catalyzes the synthesis of cardiolipin by transferring a phosphatidyl group from a second CDP-diacylglycerol to PG. It requires a divalent metal cation cofactor.

## Steps
1. NADH + Dihydroxyacetone phosphate + Hydrogen Ion => NAD + Glycerol 3-phosphate; catalysed by Glycerol-3-phosphate dehydrogenase [NAD(+)], cytoplasmic (GPD1)
2. Oleoyl-CoA + Glycerol 3-phosphate => Coenzyme A + LPA(18:1(9Z)/0:0); catalysed by Glycerol-3-phosphate acyltransferase 1, mitochondrial (GPAM)
3. LPA(18:1(9Z)/0:0) + cis-Vaccenoyl-CoA => Coenzyme A + PA(18:1(9Z)/18:1(11Z)); catalysed by 1-acyl-sn-glycerol-3-phosphate acyltransferase epsilon (AGPAT5)
4. Cytidine triphosphate + PA(18:1(9Z)/18:1(11Z)) => CDP-DG(18:1(9Z)/18:1(11Z)) + Pyrophosphate; catalysed by Phosphatidate cytidylyltransferase 2 (CDS2); EC 2.7.7.41
5. CDP-DG(18:1(9Z)/18:1(11Z)) + Glycerol 3-phosphate => Cytidine monophosphate + PGP(18:1(9Z)/18:1(11Z)); catalysed by CDP-diacylglycerol--glycerol-3-phosphate 3-phosphatidyltransferase, mitochondrial (PGS1); EC 2.7.8.5
6. Water + PGP(18:1(9Z)/18:1(11Z)) => PG(18:1(9Z)/18:1(11Z)) + Phosphate; catalysed by Phosphatidylglycerophosphatase and protein-tyrosine phosphatase 1 (PTPMT1)
7. PG(18:1(9Z)/18:1(11Z)) + CDP-DG(18:2(9Z,12Z)/22:6(4Z,7Z,10Z,13Z,16Z,19Z)) => Cytidine monophosphate + CL(18:1(9Z)/18:1(11Z)/18:2(9Z,12Z)/22:6(4Z,7Z,10Z,13Z,16Z,19Z)); catalysed by Cardiolipin synthase (CRLS1)

## Linked pathways
Glycolysis via Dihydroxyacetone phosphate

## Proteins
Phosphatidate cytidylyltransferase 2 (CDS2, O95674); Cardiolipin synthase (CRLS1, Q9UJA2); CDP-diacylglycerol--glycerol-3-phosphate 3-phosphatidyltransferase, mitochondrial (PGS1, Q32NB8); Glycerol-3-phosphate acyltransferase 1, mitochondrial (GPAM, Q9HCL2); Glycerol-3-phosphate dehydrogenase [NAD(+)], cytoplasmic (GPD1, P21695); Phosphatidylglycerophosphatase and protein-tyrosine phosphatase 1 (PTPMT1, Q8WUK0); 1-acyl-sn-glycerol-3-phosphate acyltransferase epsilon (AGPAT5, Q9NUQ2)

## Metabolites
CDP-DG(18:1(9Z)/18:1(11Z)); CDP-DG(18:2(9Z,12Z)/22:6(4Z,7Z,10Z,13Z,16Z,19Z)); CL(18:1(9Z)/18:1(11Z)/18:2(9Z,12Z)/22:6(4Z,7Z,10Z,13Z,16Z,19Z)); Coenzyme A; Cytidine monophosphate; Cytidine triphosphate; Dihydroxyacetone phosphate; Glycerol 3-phosphate; Hydrogen Ion; LPA(18:1(9Z)/0:0); NAD; NADH; Oleoyl-CoA; PA(18:1(9Z)/18:1(11Z)); PG(18:1(9Z)/18:1(11Z)); PGP(18:1(9Z)/18:1(11Z)); Phosphate; Pyrophosphate; Water; cis-Vaccenoyl-CoA

## References
PMID 16678169, PMID 21173190, PMID 22409430, PMID 18238778, PMID 16460752, PMID 24549054, PMID 7772607, PMID 14702039, PMID 17974005